KBase model GCF_000027325.1: Pentose phosphate pathway
Organism: Mycoplasmoides genitalium G37
5 reactions and 5 genes.
The model file names no subsystems; reactions are grouped by the subsystem or pathway that their identifiers have in BiGG, VMH, KEGG or MetaCyc, so a group may be only a fragment of its pathway.

1. 2-deoxy-D-ribose-5-phosphate acetaldehyde-lyase (D-glyceraldehyde-3-phosphate-forming), EC 4.1.2.4
   deoxyribose-5-phosphate <=> Acetaldehyde + Glyceraldehyde3-phosphate  (cytosol)
   Genes: MG_RS00255

2. Sedoheptulose-7-phosphate:D-glyceraldehyde-3-phosphate glycolaldehyde transferase, EC 2.2.1.1
   Glyceraldehyde3-phosphate + Sedoheptulose7-phosphate <=> ribose-5-phosphate + D-Xylulose5-phosphate  (cytosol)
   Genes: MG_RS00350

3. D-ribose-5-phosphate aldose-ketose-isomerase, EC 5.3.1.6
   ribose-5-phosphate <=> D-Ribulose5-phosphate  (cytosol)
   Genes: MG_RS02410

4. D-Ribulose-5-phosphate 3-epimerase, EC 5.1.3.1
   D-Ribulose5-phosphate <=> D-Xylulose5-phosphate  (cytosol)
   Genes: MG_RS00615

5. ATP:D-ribose-5-phosphate diphosphotransferase, EC 2.7.6.1
   ATP + ribose-5-phosphate <=> AMP + H+ + PRPP  (cytosol)
   Genes: MG_RS00300

Genes: MG_RS02410, MG_RS00615, MG_RS00255, MG_RS00300, MG_RS00350